One subsystem of Path2Models BMID000000140451, a genome-scale metabolic model of Micrococcus luteus (strain ATCC 4698 / DSM 20030 / JCM 1464 / NBRC 3333 / NCIMB 9278 / NCTC 2665 / VKM Ac-2230): 23 reactions and 53 genes.
The model assigns no subsystems; reactions are grouped by the KEGG pathway of their KEGG reaction, so a group may be only a fragment of its pathway. Arrows are two-way because the pipeline did not curate directions.

1. D-fructose-1,6-bisphosphate D-glyceraldehyde-3-phosphate-lyase (glycerone-phosphate-forming), EC 4.1.2.13
   D-fructofuranose 1,6-bisphosphate(4-) ⇌ D-glyceraldehyde 3-phosphate + glycerone phosphate  (intracellular)
   Genes: Mlut_02060 or Mlut_18420 or MetaCyc_GHH6_206_MONOMER or MetaCyc_GHH6_1839_MONOMER

2. ATP:D-fructose-6-phosphate 1-phosphotransferase, EC 2.7.1.11
   H(+) + D-fructofuranose 1,6-bisphosphate(4-) + ADP ⇌ ATP + beta-D-fructofuranose 6-phosphate(2-)  (intracellular)
   Genes: Mlut_17370 or Mlut_05200 or MetaCyc_GHH6_1734_MONOMER

3. D-Fructose-1,6-bisphosphate 1-phosphohydrolase, EC 3.1.3.11
   H2O + D-fructofuranose 1,6-bisphosphate(4-) ⇌ beta-D-fructofuranose 6-phosphate(2-) + phosphate  (intracellular)
   Genes: Mlut_05200 or Mlut_17370 or MetaCyc_GHH6_438_MONOMER or MetaCyc_GHH6_519_MONOMER or MetaCyc_GHH6_594_MONOMER

4. 3-Phosphoserine:2-oxoglutarate aminotransferase, EC 2.6.1.52
   2-oxoglutarate + O-phospho-L-serine ⇌ 3-phospho-hydroxypyruvate + L-glutamate  (intracellular)
   Genes: Mlut_04180 or MetaCyc_GHH6_417_MONOMER

5. 3-Phospho-D-glycerate:NAD+ 2-oxidoreductase, EC 1.1.1.95
   H(+) + NADH(2-) + 3-phospho-hydroxypyruvate ⇌ 3-phospho-D-glycerate + NAD(+)  (intracellular)
   Genes: Mlut_08560 or MetaCyc_GHH6_854_MONOMER

6. 2-Phospho-D-glycerate 2,3-phosphomutase, EC 5.4.2.1, 5.4.2.4
   3-phospho-D-glycerate ⇌ 2-phospho-D-glycerate  (intracellular)
   Genes: Mlut_03720 or Mlut_09490 or Mlut_10190 or MetaCyc_GHH6_371_MONOMER

7. 2-phospho-D-glycerate hydro-lyase (phosphoenolpyruvate-forming), EC 4.2.1.11
   H2O + phosphoenolpyruvate ⇌ 2-phospho-D-glycerate  (intracellular)
   Genes: Mlut_04980 or MetaCyc_GHH6_497_MONOMER

8. (S)-malate:NAD+ oxidoreductase, EC 1.1.1.299, 1.1.1.37, 1.1.1.38
   H(+) + NADH(2-) + oxaloacetate ⇌ NAD(+) + (S)-malate  (intracellular)
   Genes: Mlut_00950

9. Formaldehyde:NAD+ oxidoreductase, EC 1.2.1.22, 1.2.1.24, 1.2.1.3, 1.2.1.32, 1.2.1.46, 1.5.1.12
   H2O + formaldehyde + NAD(+) ⇌ 2 H(+) + NADH(2-) + formate  (intracellular)
   Genes: Mlut_04320 or MetaCyc_GHH6_431_MONOMER

10. methanol:NAD+ oxidoreductase, EC 1.1.1.244
   H(+) + NADH(2-) + formaldehyde ⇌ methanol + NAD(+)  (intracellular)
   Genes: Mlut_02220 or Mlut_04660

11. Methanol:oxygen oxidereductase, EC 1.1.3.13
   hydrogen peroxide + formaldehyde ⇌ methanol + dioxygen  (intracellular)
   Genes: Mlut_02220 or Mlut_04660

12. methanol:ferricytochrome-c oxidoreductase, EC 1.1.2.7
   2 H(+) + 2 ferrocytochrome c + formaldehyde ⇌ methanol + 2 ferricytochrome c  (intracellular)
   Genes: Mlut_02220 or Mlut_04660

13. O-phospho-L-serine phosphohydrolase, EC 3.1.3.2, 3.1.3.26, 3.1.3.3, 3.1.3.8
   H2O + O-phospho-L-serine ⇌ L-serine + phosphate  (intracellular)
   Genes: Mlut_11600 or MetaCyc_GHH6_1157_MONOMER

14. 5,10-Methylenetetrahydrofolate:glycine hydroxymethyltransferase, EC 2.1.2.1
   (6R)-5,10-methylenetetrahydrofolate + H2O + glycine ⇌ L-serine + (6S)-5,6,7,8-tetrahydrofolate  (intracellular)
   Genes: Mlut_04680 or Mlut_02950 or MetaCyc_GHH6_100_MONOMER or MetaCyc_GHH6_467_MONOMER

15. 5,10-methylenetetrahydromethanopterin:glycine hydroxymethyltransferase, EC 2.1.2.-, 2.1.2.1
   H2O + glycine + 5,10-methylenetetrahydromethanopterin(3-) ⇌ L-serine + 5,6,7,8-tetrahydromethanopterin(3-)  (intracellular)
   Genes: Mlut_04680

16. L-Serine:glyoxylate aminotransferase, EC 2.6.1.45
   L-serine + glyoxylate ⇌ glycine + 3-hydroxypyruvate  (intracellular)
   Genes: Mlut_04680

17. acetyl-CoA:phosphate acetyltransferase, EC 2.3.1.8
   CoA + acetyl phosphate(2-) ⇌ acetyl-CoA(4-) + phosphate  (intracellular)
   Genes: Mlut_01780 or MetaCyc_GHH6_178_MONOMER

18. Acetate:CoA ligase (AMP-forming), EC 6.2.1.1
   diphosphate(3-) + AMP + acetyl-CoA(4-) ⇌ CoA + acetate + ATP  (intracellular)
   Genes: Mlut_02430 or Mlut_02890 or Mlut_18230 or Mlut_20370 or MetaCyc_GHH6_243_MONOMER or MetaCyc_GHH6_1820_MONOMER

19. ATP:acetate phosphotransferase, EC 2.7.2.1, 2.7.2.15
   acetyl phosphate(2-) + ADP ⇌ acetate + ATP  (intracellular)
   Genes: Mlut_01770 or MetaCyc_GHH6_177_MONOMER

20. pyruvate:ferredoxin 2-oxidoreductase (CoA-acetylating), EC 1.2.7.-, 1.2.7.1
   H(+) + CO(2) + reduced ferredoxin + acetyl-CoA(4-) ⇌ CoA + oxidized ferredoxin + pyruvate  (intracellular)
   Genes: Mlut_05640 or Mlut_06800 or Mlut_06810 or Mlut_06820 or Mlut_09340 or Mlut_13320 or Mlut_17790 or Mlut_17800 or Mlut_17810

21. ATP:pyruvate,water phosphotransferase, EC 2.7.9.2
   H2O + pyruvate + ATP ⇌ 2 H(+) + AMP + phosphoenolpyruvate + phosphate  (intracellular)
   Genes: Mlut_11020 or Mlut_15310

22. phosphate:oxaloacetate carboxy-lyase (adding phosphate;phosphoenolpyruvate-forming), EC 4.1.1.31
   H(+) + oxaloacetate + phosphate ⇌ CO(2) + H2O + phosphoenolpyruvate  (intracellular)
   Genes: Mlut_03380

23. S-(hydroxymethyl)glutathione synthase, EC 4.4.1.22
   formaldehyde + glutathione ⇌ S-(hydroxymethyl)glutathione(1-)  (intracellular)

Subsystem: Methane metabolism